One subsystem of iCN718 strain model 470.2672, a genome-scale metabolic model of Acinetobacter baumannii strain 470.2672: 5 reactions and 8 genes.

reaction | equation | compartment | EC | gene rule | PMID
Alanyl aminopeptidase (cys-gly) | Cys Gly C5H10N2O3S + H2O → L-Cysteine + Glycine | cytosol | 3.4.11.1, 3.4.11.2, 3.4.11.23 | ABAYE3540 or ABAYE1469 or ABAYE1209 | -
Gamma-glutamylcysteine synthetase | ATP C10H12N5O13P3 + L-Cysteine + L-Glutamate ⇌ ADP C10H12N5O10P2 + Gamma-L-Glutamyl-L-cysteine + H+ + Phosphate | cytosol | 6.3.2.2 | ABAYE0116 | -
Glutathione synthetase | ATP C10H12N5O13P3 + Gamma-L-Glutamyl-L-cysteine + Glycine ⇌ ADP C10H12N5O10P2 + Reduced glutathione + H+ + Phosphate | cytosol | 6.3.2.3 | ABAYE0147 | -
Glutathione peridoxase | 2 Reduced glutathione + Hydrogen peroxide ⇌ Oxidized glutathione + 2 H2O | cytosol | 1.11.1.9 | ABAYE2184 or ABAYE3713 | -
Glutathione hydralase (periplasmic) | Reduced glutathione + H2O → Cys Gly C5H10N2O3S + L-Glutamate | cytosol | 3.4.19, 3.4.19.13 | ABAYE2905 | -

Subsystem: Glutathione metabolism